ethanol degradation I in an organism or community that the file does not name
Subsystem of GCA_900537995.1 (dienerlab/2026_strain_course), a genome-scale metabolic model of an organism or community that the file does not name. It holds 18 reactions and 3 genes.

1. Ethanol:NAD+ oxidoreductase, EC 1.1.1.1
   NAD + Ethanol ⇌ H+ + NADH + Acetaldehyde  (cytosol)
   Genes: LR027880_1_1262 or LR027880_1_784
   KEGG R00754; MetaNetX MNXR95725

2. Glycerol:NAD+ oxidoreductase, EC 1.1.1.21
   NAD + Glycerol ⇌ H+ + NADH + D-Glyceraldehyde  (cytosol)
   Genes: LR027880_1_1262 or LR027880_1_3381 or LR027880_1_784
   KEGG R01036; MetaNetX MNXR95709

3. Retinol:NAD+ oxidoreductase, EC 1.1.1.1
   NAD + Retinol ⇌ H+ + NADH + Retinal  (cytosol)
   Genes: LR027880_1_1262 or LR027880_1_784
   KEGG R02124; MetaNetX MNXR103439

4. (R)-Mevalonate:NAD+ oxidoreductase, EC 1.1.1.1
   NADH + Mevaldate → NAD + Mevalonic acid  (cytosol)
   Genes: LR027880_1_1262 or LR027880_1_784
   KEGG R02246; MetaNetX MNXR107403

5. Propane-1,3-diol:NAD+ 1-oxidoreductase, EC 1.1.1.1
   H+ + NADH + Propanal ⇌ NAD + Optal  (cytosol)
   Genes: LR027880_1_1262 or LR027880_1_784
   KEGG R02377; MetaNetX MNXR95727

6. Phenylethylalcohol:NAD+ oxidoreductase, EC 1.1.1.1
   NAD + 2-phenylethanol ⇌ H+ + NADH + alpha-Tolualdehyde  (cytosol)
   Genes: LR027880_1_1262 or LR027880_1_784
   KEGG R02611; MetaNetX MNXR95722

7. 4-Hydroxyphenylethanol:NAD+ oxidoreductase, EC 1.1.1.1
   NAD + Tyrosol ⇌ H+ + NADH + 4-Hydroxyphenylacetaldehyde  (cytosol)
   Genes: LR027880_1_1262 or LR027880_1_784
   KEGG R04304; MetaNetX MNXR108795

8. rxn03282, EC 1.1.1.1
   NAD + 5beta-Cholestane-3alpha,7alpha,26-triol ⇌ H+ + NADH + 3alpha,7alpha-Dihydroxy-5beta-cholestan-26-al  (cytosol)
   Genes: LR027880_1_1262 or LR027880_1_784
   KEGG R04805; MetaNetX MNXR109129

9. 3,4-Dihydroxyphenylethyleneglycol:NAD+ oxidoreductase, EC 1.1.1.1
   NAD + 3,4-Dihydroxyphenylethyleneglycol ⇌ H+ + NADH + 3,4-Dihydroxymandelaldehyde  (cytosol)
   Genes: LR027880_1_1262 or LR027880_1_784
   KEGG R04880; MetaNetX MNXR94833

10. 3-Methylbutanol:NAD(P) oxidoreductase, EC 1.1.1.1
   NAD + Isoamyl alcohol ⇌ H+ + NADH + 3-Methylbutanal  (cytosol)
   Genes: LR027880_1_1262 or LR027880_1_784
   MetaNetX MNXR95720

11. 1-hydroxymethylnaphthalene:NAD+ oxidoreductase, EC 1.1.1.1
   NAD + 1-Naphthalenemethanol ⇌ H+ + NADH + 1-Naphthaldehyde  (cytosol)
   Genes: LR027880_1_1262 or LR027880_1_784
   KEGG R06917; MetaNetX MNXR110642

12. (2-naphthyl)methanol:NAD+ oxidoreductase, EC 1.1.1.1
   NAD + (2-Naphthyl)methanol ⇌ H+ + NADH + 2-Naphthaldehyde  (cytosol)
   Genes: LR027880_1_1262 or LR027880_1_784
   KEGG R06927; MetaNetX MNXR110652

13. Trichloroethanol:NAD+ oxidoreductase, EC 1.1.1.1
   H+ + NADH + Chloral hydrate → H2O + NAD + Trichloroethanol  (cytosol)
   Genes: LR027880_1_1262 or LR027880_1_784
   KEGG R07105; MetaNetX MNXR110813

14. alcophosphamide:NAD+ oxidoreductase, EC 1.1.1.1
   H+ + NADH + Aldophosphamide ⇌ NAD + Alcophosphamide  (cytosol)
   Genes: LR027880_1_1262 or LR027880_1_784
   KEGG R08281; MetaNetX MNXR111836

15. 2-phenyl-1,3-propanediol monocarbamate:NAD+ oxidoreductase, EC 1.1.1.1
   NAD + 2-Phenyl-1,3-propanediol monocarbamate ⇌ H+ + NADH + 3-Carbamoyl-2-phenylpropionaldehyde  (cytosol)
   Genes: LR027880_1_1262 or LR027880_1_784
   KEGG R08306; MetaNetX MNXR111858

16. 4-hydroxy-5-phenyltetrahydro-1,3-oxazin-2-one:NAD+ oxidoreductase, EC 1.1.1.1
   NAD + 4-Hydroxy-5-phenyltetrahydro-1,3-oxazin-2-one ⇌ H+ + NADH + 5-Phenyl-1,3-oxazinane-2,4-dione  (cytosol)
   Genes: LR027880_1_1262 or LR027880_1_784
   KEGG R08310; MetaNetX MNXR111862

17. trans-3-Chloro-2-propene-1-ol:NAD+ oxidoreductase, EC 1.1.1.1
   NAD + trans-3-Chloro-2-propene-1-ol ⇌ H+ + NADH + 3-Chloroallyl aldehyde  (cytosol)
   Genes: LR027880_1_1262 or LR027880_1_784
   KEGG R05233; MetaNetX MNXR109409

18. cis-3-Chloro-2-propene-1-ol:NAD+ oxidoreductase, EC 1.1.1.1
   NAD + cis-3-Chloro-2-propene-1-ol ⇌ H+ + NADH + cis-3-Chloroallyl aldehyde  (cytosol)
   Genes: LR027880_1_1262 or LR027880_1_784
   KEGG R05234; MetaNetX MNXR109410

Genes: LR027880_1_1262, LR027880_1_784, LR027880_1_3381